# Novobiocin biosynthesis - Sinorhizobium meliloti 1021
KEGG pathway sme00401
Organism: Sinorhizobium meliloti 1021 (Prokaryotes > Bacteria > Alphaproteobacteria > Sinorhizobium)
The steps and any description are KEGG's general ones. This genome's genes are matched to them by orthology.
Class: Metabolism > Biosynthesis of other secondary metabolites

## Reactions
L-Tyrosine <=> 3-(4-Hydroxyphenyl)pyruvate. L-Tyrosine + 2-Oxoglutarate <=> 3-(4-Hydroxyphenyl)pyruvate + L-Glutamate (R00734, EC 2.6.1.1, 2.6.1.57, 2.6.1.9). Catalysed by aspartate aminotransferase: aatA (SMc01578), aatB (SMc04386); histidinol-phosphate aminotransferase: hisC3 (SMa0387), hisC1 (SMc00710), hisC4 (SMc02393), hisC2 (SMc03885); aromatic-amino-acid transaminase: tatA (SMc00387).
Prephenate => 3-(4-Hydroxyphenyl)pyruvate. Prephenate + NAD+ <=> 3-(4-Hydroxyphenyl)pyruvate + CO2 + NADH + H+ (R01728, EC 1.3.1.12). Catalysed by cyclohexadieny/prephenate dehydrogenase: tyrC (SMc00711).
